BiGGr 562_61704: Glycolysis / Gluconeogenesis
Organism: Escherichia coli (genome 562.61704)
18 reactions and 32 genes.
The model file names no subsystems; reactions are grouped by the subsystem or pathway that their identifiers have in BiGG, VMH, KEGG or MetaCyc, so a group may be only a fragment of its pathway.

1. Glucose-1-phosphatase (G1PP), EC 3.1.3.10
   D-glucopyranose 1-phosphate(2-) + water => D-glucopyranose + hydrogenphosphate  (cytosol)
   Genes: DLCMBDNF_01611 or DLCMBDNF_04716 or DLCMBDNF_00006

2. hexokinase (D-glucose:ATP) (HEX1), EC 2.7.1.1, 2.7.1.2
   ATP(4-) + D-glucopyranose => ADP(3-) + D-glucopyranose 6-phosphate(2-) + hydron  (cytosol)
   Genes: DLCMBDNF_01426
   Rhea 17825

3. pyruvate kinase (PYK), EC 2.7.1.40
   ADP(3-) + hydron + phosphonatoenolpyruvate => ATP(4-) + pyruvate  (cytosol)
   Genes: DLCMBDNF_02166 or DLCMBDNF_02353
   Rhea 18157

4. glucose-1-phosphate adenylyltransferase (GLGC), EC 2.7.7.27
   ATP(4-) + D-glucopyranose 1-phosphate(2-) + hydron => ADP alpha-D-glucoside(2-) + diphosphate(3-)  (cytosol)
   Genes: DLCMBDNF_00343

5. phosphoenolpyruvate synthase (PPS), EC 2.7.9.2
   ATP(4-) + water + pyruvate => adenosine 5'-monophosphate(2-) + 2 hydron + phosphonatoenolpyruvate + hydrogenphosphate  (cytosol)
   Genes: DLCMBDNF_02326
   Rhea 11364

6. glyceraldehyde-3-phosphate dehydrogenase (GAPD), EC 1.2.1.12, 1.2.1.59
   glyceraldehyde 3-phosphate(2-) + NAD(1-) + hydrogenphosphate <=> 3-phosphonato-D-glyceroyl phosphate(4-) + hydron + NADH(2-)  (cytosol)
   Genes: DLCMBDNF_02244 or DLCMBDNF_02650

7. phosphoglycerate kinase (PGK), EC 2.7.2.3
   3-phosphonato-D-glycerate(3-) + ATP(4-) <=> 3-phosphonato-D-glyceroyl phosphate(4-) + ADP(3-)  (cytosol)
   Genes: DLCMBDNF_00907
   Rhea 14801

8. enolase (ENO), EC 4.2.1.11
   2-phosphonato-D-glycerate(3-) <=> water + phosphonatoenolpyruvate  (cytosol)
   Genes: DLCMBDNF_01066
   Rhea 10164

9. phosphofructokinase (PFK), EC 2.7.1.11
   ATP(4-) + beta-D-fructofuranose 6-phosphate(2-) => ADP(3-) + beta-D-fructofuranose 1,6-bisphosphate(4-) + hydron  (cytosol)
   Genes: DLCMBDNF_04680 or DLCMBDNF_02305
   Rhea 16109

10. fructose-bisphosphatase (FBP), EC 3.1.3.11
   beta-D-fructofuranose 1,6-bisphosphate(4-) + water => beta-D-fructofuranose 6-phosphate(2-) + hydrogenphosphate  (cytosol)
   Genes: DLCMBDNF_04280 or DLCMBDNF_04671 or DLCMBDNF_00898 or DLCMBDNF_00006
   Rhea 11064

11. glucose-6-phosphate isomerase (PGI), EC 5.3.1.9
   D-glucopyranose 6-phosphate(2-) <=> beta-D-fructofuranose 6-phosphate(2-)  (cytosol)
   Genes: DLCMBDNF_04559

12. fructose 6-phosphate aldolase (F6PA), EC 4.1.2
   beta-D-fructofuranose 6-phosphate(2-) <=> dihydroxyacetone + glyceraldehyde 3-phosphate(2-)  (cytosol)
   Genes: DLCMBDNF_03245 or DLCMBDNF_04646

13. fructose-bisphosphate aldolase (FBA), EC 4.1.2.13
   beta-D-fructofuranose 1,6-bisphosphate(4-) <=> glycerone phosphate(2-) + glyceraldehyde 3-phosphate(2-)  (cytosol)
   Genes: DLCMBDNF_00908 or DLCMBDNF_01794

14. triose-phosphate isomerase (TPI), EC 5.3.1.1
   glycerone phosphate(2-) <=> glyceraldehyde 3-phosphate(2-)  (cytosol)
   Genes: DLCMBDNF_04677

15. pyruvate dehydrogenase (PDH), EC 1.2.1, 1.2.1.51, 1.2.4.1
   coenzyme A(4-) + NAD(1-) + pyruvate => acetyl-CoA(4-) + carbon dioxide + NADH(2-)  (cytosol)
   Genes: DLCMBDNF_03956 and DLCMBDNF_03955 and DLCMBDNF_03957
   Rhea 28042

16. glucose-6-phosphate phosphatase (G6PP), EC 3.1.3.58, 3.1.3.9
   D-glucopyranose 6-phosphate(2-) + water => D-glucopyranose + hydrogenphosphate  (cytosol)
   Genes: DLCMBDNF_03248 or DLCMBDNF_04774 or DLCMBDNF_01611
   Rhea 16689

17. Glucose-1-phosphatase (G1PPpp), EC 3.1.3.10
   D-glucopyranose 1-phosphate(2-) + water => D-glucopyranose + hydrogenphosphate  (periplasm)
   Genes: DLCMBDNF_03035 or DLCMBDNF_03668

18. phosphoglycerate mutase (PGM), EC 5.4.2.1, 5.4.2.11, 5.4.2.12
   2-phosphonato-D-glycerate(3-) <=> 3-phosphonato-D-glycerate(3-)  (cytosol)
   Genes: DLCMBDNF_03319 or DLCMBDNF_00121
   Rhea 15901